One subsystem of SRR9274770.asm1 (Gibbons-Lab/2021_microbiome_course_data), a genome-scale metabolic model of an organism or community that the file does not name: 5 reactions.
The model file names no subsystems; reactions are grouped by the subsystem or pathway that their identifiers have in BiGG, VMH, KEGG or MetaCyc, so a group may be only a fragment of its pathway.

1. Dehydroshikimate dehydratase, EC 4.2.1.118
   3-Dehydroshikimate -> 3,4-Dihydroxybenzoate + H2O  (cytosol)

2. Protocatechuate 3 4 dioxygenase, EC 1.13.11.3
   3,4-Dihydroxybenzoate + O2 -> Cis,cis-Butadiene-1,2,4-tricarboxylate + 2 H+  (cytosol)

3. 3 carboxy cis cis muconate cycloisomerase, EC 5.5.1.2
   Cis,cis-Butadiene-1,2,4-tricarboxylate + H+ -> 4-Carboxymuconolactone  (cytosol)

4. 3-oxoadipate enol-lactone hydrolase, EC 3.1.1.24
   5-Oxo-4,5-dihydrofuran-2-acetate + H2O -> 3-Oxoadipate + H+  (cytosol)

5. 3-oxoadipate CoA-transferase, EC 2.8.3.6
   3-Oxoadipate + Succinyl-CoA -> 3-Oxoadipyl-CoA + Succinate  (cytosol)

Subsystem: Aromatic Compounds Degradation, B Ketoadipate pathway